One subsystem of AGORA2 Escherichia coli O121 H19 str MT 2, a genome-scale metabolic model of Escherichia coli O121 H19 str MT 2, version 2.01: 3 reactions and 7 genes.

1. Superoxide Dismutase, EC 1.15.1.1
   2 H+ + 2 superoxide → Hydrogen peroxide + O2  (cytosol)
   Genes: KES_RS0104765 or KES_RS0102820 or (KES_RS0117665 or KES_RS0102770)

2. hydrogen peroxide reductase (thioredoxin), EC 1.11.1.7
   Hydrogen peroxide + Reduced thioredoxin → 2 H2O + Oxidized thioredoxin  (cytosol)
   Genes: KES_RS0100375

3. Hydrogen-Peroxide:Hydrogen-Peroxide Oxidoreductase Ec:1.11.1.6
   2 Hydrogen peroxide → 2 H2O + O2  (cytosol)
   Genes: KES_RS0103205 or KES_RS0104595

Genes: KES_RS0104765, KES_RS0102820, KES_RS0117665, KES_RS0102770, KES_RS0100375, KES_RS0103205, KES_RS0104595

Subsystem: ROS detoxification